Transport in an organism or community that the file does not name (part 1 of 2)
Subsystem of SRR9275515.asm1 (Gibbons-Lab/2021_microbiome_course_data), a genome-scale metabolic model of an organism or community that the file does not name. It holds 167 reactions and 113 genes.
The model file names no subsystems; reactions are grouped by the subsystem or pathway that their identifiers have in BiGG, VMH, KEGG or MetaCyc, so a group may be only a fragment of its pathway.

1. 2 Phosphoglycolate transport inout via proton symport
   2-Phosphoglycolate [extracellular space] + H+ [extracellular space] <-> 2-Phosphoglycolate [cytosol] + H+ [cytosol]
   MetaNetX MNXR94822

2. 3 methylbutanoic acid transport H symport
   3 methylbutanoic acid [cytosol] + H+ [cytosol] <-> 3 methylbutanoic acid [extracellular space] + H+ [extracellular space]

3. MNXR68734
   4-Hydroxy-benzyl alcohol [extracellular space] <-> 4-Hydroxy-benzyl alcohol [cytosol]

4. Trans-4-Hydroxy-L-proline transport (transport mechanism unknown - evidence from biolog data)
   Trans 4 Hydroxy L proline [extracellular space] <-> Trans 4 Hydroxy L proline [cytosol]

5. Acetoacetate transport (transport mechanism unknown - evidence from biolog data)
   Acetoacetate [extracellular space] <-> Acetoacetate [cytosol]

6. N-Acetyl-D-glucosamine transport via PEP:Pyr PTS
   N-Acetyl-D-glucosamine [extracellular space] + Phosphoenolpyruvate [cytosol] -> N-Acetyl-D-glucosamine 6-phosphate [cytosol] + Pyruvate [cytosol]
   Genes: k141_26_250 or k141_28_84 or (k141_26_250 and k141_28_84)
   MetaNetX MNXR95253

7. Galactose transport via PTS
   D-Galactose [extracellular space] + Phosphoenolpyruvate [cytosol] <-> D-Galactose 6-phosphate [cytosol] + Pyruvate [cytosol]
   Genes: k141_28_84

8. L-alanine transport via ABC system
   L-Alanine [extracellular space] + ATP [cytosol] + H2O [cytosol] -> ADP [cytosol] + L-Alanine [cytosol] + H+ [cytosol] + Phosphate [cytosol]
   Genes: k141_12_123 or k141_26_150 or k141_26_46 or k141_26_47 or (k141_26_177 and k141_26_178 and k141_26_179 and k141_26_180 and k141_26_181)
   MetaNetX MNXR95703

9. Arbutin transport via PEPPyr PTS
   Arbutin [extracellular space] + Phosphoenolpyruvate [cytosol] -> Arbutin 6-phosphate [cytosol] + Pyruvate [cytosol]
   Genes: k141_28_84 or (k141_26_250 and k141_28_84)
   Rhea 34943, 34944; MetaNetX MNXR95932

10. L-arabinose transport via ABC system, EC 3.6.3.17
   L-Arabinose [extracellular space] + ATP [cytosol] + H2O [cytosol] -> ADP [cytosol] + L-Arabinose [cytosol] + H+ [cytosol] + Phosphate [cytosol]
   Genes: k141_8_49 and k141_8_5
   MetaNetX MNXR95935

11. L-arabinose transport via proton symport
   L-Arabinose [extracellular space] + H+ [extracellular space] -> L-Arabinose [cytosol] + H+ [cytosol]
   Genes: k141_6_43 or k141_8_42 or k141_8_50
   MetaNetX MNXR95936

12. L-ascorbate transport via PEP:Pyr PTS
   L-Ascorbate [extracellular space] + Phosphoenolpyruvate [cytosol] -> L-ascorbate-6-phosphate [cytosol] + Pyruvate [cytosol]
   Genes: k141_28_84

13. L-aspartate transport via ABC system, EC 3.6.3.21
   L-Aspartate [extracellular space] + ATP [cytosol] + H2O [cytosol] -> ADP [cytosol] + L-Aspartate [cytosol] + H+ [cytosol] + Phosphate [cytosol]
   Genes: k141_12_123 or k141_26_150 or k141_26_45 or k141_26_46 or k141_26_47 or (k141_26_46 and k141_26_47)
   Rhea 29039, 29040; MetaNetX MNXR96103

14. Beta Alanine transport in via proton symport
   Beta-Alanine [extracellular space] + H+ [extracellular space] -> Beta-Alanine [cytosol] + H+ [cytosol]
   Genes: k141_16_26
   Rhea 29459, 29460; MetaNetX MNXR96212

15. Biotin ABC transporter
   ATP [cytosol] + Biotin [extracellular space] + H2O [cytosol] -> ADP [cytosol] + Biotin [cytosol] + H+ [cytosol] + Phosphate [cytosol]
   Genes: k141_21_42 and k141_26_24

16. Calcium efflux  via ABC system, EC 3.6.3.8
   ATP [cytosol] + Calcium [cytosol] + H2O [cytosol] -> ADP [cytosol] + Calcium [extracellular space] + H+ [cytosol] + Phosphate [cytosol]
   Genes: k141_8_13
   Rhea 18105, 18106; MetaNetX MNXR96435

17. Cadmium transport out via ABC system, EC 3.6.3.3, 3.6.3.46
   ATP [cytosol] + Cadmium [cytosol] + H2O [cytosol] -> ADP [cytosol] + Cadmium [extracellular space] + H+ [cytosol] + Phosphate [cytosol]
   Genes: k141_24_64 or k141_32_12
   Rhea 12132, 12133; MetaNetX MNXR96495

18. Cellobiose transport via ATP transporter
   ATP [cytosol] + Cellobiose [extracellular space] + H2O [cytosol] -> ADP [cytosol] + Cellobiose [cytosol] + H+ [cytosol] + Phosphate [cytosol]
   Genes: k141_27_121
   MetaNetX MNXR96587

19. Choline sulfate transport in via ABC system
   ATP [cytosol] + Choline sulfate [extracellular space] + H2O [cytosol] -> ADP [cytosol] + Choline sulfate [cytosol] + H+ [cytosol] + Phosphate [cytosol]
   Genes: k141_21_70
   MetaNetX MNXR96706

20. L-carnitine transport via ABC system
   ATP [cytosol] + L-Carnitine [extracellular space] + H2O [cytosol] -> ADP [cytosol] + L-Carnitine [cytosol] + H+ [cytosol] + Phosphate [cytosol]
   Genes: k141_21_70
   Rhea 38719, 38720; MetaNetX MNXR96905

21. L-cysteine transport via ABC system, EC 3.6.3.21
   ATP [cytosol] + L-Cysteine [extracellular space] + H2O [cytosol] -> ADP [cytosol] + L-Cysteine [cytosol] + H+ [cytosol] + Phosphate [cytosol]
   Genes: k141_12_123 or k141_26_150 or k141_26_46 or k141_26_47 or (k141_26_122 and k141_26_153 and k141_26_46)
   Rhea 29783, 29784; MetaNetX MNXR97025

22. Major Facilitator(MFS) TCDB:2.A.1.14.6
   Chloride [extracellular space] <-> Chloride [cytosol]
   Genes: k141_24_74
   Rhea 29823, 29824; MetaNetX MNXR96797

23. D-alanine transport via proton symport
   D-Alanine [extracellular space] + H+ [extracellular space] -> D-Alanine [cytosol] + H+ [cytosol]
   Genes: k141_24_100 or k141_24_96
   Rhea 28903, 28904; MetaNetX MNXR97135

24. Dextrin transport in via proton symport
   Dextrin [extracellular space] + H+ [extracellular space] -> Dextrin [cytosol] + H+ [cytosol]
   MetaNetX MNXR97260

25. Dipeptide transport via ABC system  ala asp
   Ala L asp L [extracellular space] + ATP [cytosol] + H2O [cytosol] -> ADP [cytosol] + Ala L asp L [cytosol] + H+ [cytosol] + Phosphate [cytosol]
   Genes: k141_27_120 and k141_27_121 and k141_27_151
   Rhea 37263, 37264; MetaNetX MNXR97467

26. Dipeptide transport via ABC system  gly glu
   ATP [cytosol] + Gly glu L [extracellular space] + H2O [cytosol] -> ADP [cytosol] + Gly glu L [cytosol] + H+ [cytosol] + Phosphate [cytosol]
   Genes: k141_27_120 and k141_27_121 and k141_27_151
   MetaNetX MNXR97468

27. Dipeptide transport via ABC system  met ala
   ATP [cytosol] + H2O [cytosol] + Met L ala L C8H16N2O3S [extracellular space] -> ADP [cytosol] + H+ [cytosol] + Met L ala L C8H16N2O3S [cytosol] + Phosphate [cytosol]
   Genes: k141_27_120 and k141_27_121 and k141_27_151
   MetaNetX MNXR97470

28. Dipeptide transport via ABC system  gly asp
   ATP [cytosol] + Gly asp L [extracellular space] + H2O [cytosol] -> ADP [cytosol] + Gly asp L [cytosol] + H+ [cytosol] + Phosphate [cytosol]
   Genes: k141_27_120 and k141_27_121 and k141_27_151
   MetaNetX MNXR142734

29. Dipeptide transport via ABC system  gly pro L
   ATP [cytosol] + Gly pro L C7H12N2O3 [extracellular space] + H2O [cytosol] -> ADP [cytosol] + Gly pro L C7H12N2O3 [cytosol] + H+ [cytosol] + Phosphate [cytosol]
   Genes: k141_27_120 and k141_27_121 and k141_27_151
   MetaNetX MNXR97472

30. Dipeptide transport via ABC system  cgly
   ATP [cytosol] + Cys Gly [extracellular space] + H2O [cytosol] -> ADP [cytosol] + Cys Gly [cytosol] + H+ [cytosol] + Phosphate [cytosol]
   Genes: k141_27_120 and k141_27_121 and k141_27_151
   MetaNetX MNXR96656

31. Dipeptide transport via ABC system  ala glu
   Ala L glu L [extracellular space] + ATP [cytosol] + H2O [cytosol] -> ADP [cytosol] + Ala L glu L [cytosol] + H+ [cytosol] + Phosphate [cytosol]
   Genes: k141_27_120 and k141_27_121 and k141_27_151
   MetaNetX MNXR97474

32. Dipeptide transport via ABC system  gly asn
   ATP [cytosol] + Gly asn L [extracellular space] + H2O [cytosol] -> ADP [cytosol] + Gly asn L [cytosol] + H+ [cytosol] + Phosphate [cytosol]
   Genes: k141_27_120 and k141_27_121 and k141_27_151
   MetaNetX MNXR97479

33. 5-Deoxy-D-ribose transport by diffusion
   5'-deoxyribose [cytosol] -> 5'-deoxyribose [extracellular space]

34. D-serine transport via proton symport
   H+ [extracellular space] + D-Serine [extracellular space] -> H+ [cytosol] + D-Serine [cytosol]
   Genes: k141_24_100 or k141_24_96
   MetaNetX MNXR97798

35. 1-deoxy-d-xyluose transport
   1-deoxy-D-xylulose [extracellular space] <-> 1-deoxy-D-xylulose [periplasm]
   Rhea 28446, 28447; MetaNetX MNXR97833

36. Iron (II) transport via ABC system
   ATP [cytosol] + Fe2+ [extracellular space] + H2O [cytosol] -> ADP [cytosol] + Fe2+ [cytosol] + H+ [cytosol] + Phosphate [cytosol]
   Genes: k141_21_97 or k141_26_9 or k141_27_100
   MetaNetX MNXR99504

37. Iron (III) transport via ABC system, EC 3.6.3.30
   ATP [cytosol] + Iron (Fe3+) [extracellular space] + H2O [cytosol] -> ADP [cytosol] + Iron (Fe3+) [cytosol] + H+ [cytosol] + Phosphate [cytosol]
   Genes: k141_12_103 or k141_12_17 or k141_16_91 or k141_21_97 or k141_26_158
   Rhea 12332, 12333; MetaNetX MNXR99525

38. Ferric iron uptake, plasma membrane
   Iron (Fe3+) [extracellular space] <-> Iron (Fe3+) [cytosol]
   Genes: k141_24_110
   Rhea 34971, 34972; MetaNetX MNXR99522

39. Iron  III  dicitrate transport via ABC system
   ATP [cytosol] + 2 Citrate [extracellular space] + Iron (Fe3+) [extracellular space] + H2O [cytosol] -> ADP [cytosol] + 2 Citrate [cytosol] + Iron (Fe3+) [cytosol] + H+ [cytosol] + Phosphate [cytosol]
   Genes: k141_12_103 or k141_12_17
   MetaNetX MNXR99538

40. D-fructose transport via PEP:Pyr PTS
   D-Fructose [extracellular space] + Phosphoenolpyruvate [cytosol] -> D-Fructose 1-phosphate [cytosol] + Pyruvate [cytosol]
   Genes: k141_28_84
   MetaNetX MNXR99661

41. D-fructose transport in via proton symport (periplasm)
   D-Fructose [periplasm] + H+ [periplasm] -> D-Fructose [cytosol] + H+ [cytosol]
   Genes: k141_27_239
   MetaNetX MNXR99664

42. Galactomannan transport via ABC system
   ATP [cytosol] + Galactomannan(n=4 repeat units mannose, alpha-1,4 man) [extracellular space] + H2O [cytosol] -> ADP [cytosol] + Galactomannan(n=4 repeat units mannose, alpha-1,4 man) [cytosol] + H+ [cytosol] + Phosphate [cytosol]
   Genes: k141_27_118 and k141_27_119
   MetaNetX MNXR99989

43. Galactomannan transport via ABC system
   ATP [cytosol] + Galactomannan(n=6 repeat units mannose, alpha-1,4 man) [extracellular space] + H2O [cytosol] -> ADP [cytosol] + Galactomannan(n=6 repeat units mannose, alpha-1,4 man) [cytosol] + H+ [cytosol] + Phosphate [cytosol]
   Genes: k141_27_118 and k141_27_119
   MetaNetX MNXR99994

44. Galactitol transport via PEP:Pyr PTS
   Galactitol [extracellular space] + Phosphoenolpyruvate [cytosol] -> Galactitol 1-phosphate [cytosol] + Pyruvate [cytosol]
   Genes: k141_28_84
   MetaNetX MNXR100018

45. D-galactose transport via ABC system, EC 3.6.3.17
   ATP [cytosol] + D-Galactose [extracellular space] + H2O [cytosol] -> ADP [cytosol] + D-Galactose [cytosol] + H+ [cytosol] + Phosphate [cytosol]
   Genes: k141_6_16 and k141_6_17
   MetaNetX MNXR100023

46. D galactose transport in via proton symport
   D-Galactose [extracellular space] + H+ [extracellular space] -> D-Galactose [cytosol] + H+ [cytosol]
   Genes: k141_27_239 or k141_27_283 or k141_6_43
   Rhea 29019, 29020; MetaNetX MNXR100026

47. D-glucosamine transport via PEP:Pyr PTS
   D-Glucosamine [extracellular space] + Phosphoenolpyruvate [cytosol] -> D-Glucosamine 6-phosphate [cytosol] + Pyruvate [cytosol]
   Genes: k141_26_250 or k141_28_84
   MetaNetX MNXR100034

48. D gluconate transport via proton symport
   D Gluconate [extracellular space] + H+ [extracellular space] -> D Gluconate [cytosol] + H+ [cytosol]
   Genes: k141_28_56
   Rhea 28831, 28832; MetaNetX MNXR100209

49. D-gluconate transport via proton symport, reversible
   D-Gluconate [extracellular space] + H+ [extracellular space] -> D-Gluconate [cytosol] + H+ [cytosol]
   Genes: k141_28_56
   Rhea 28831, 28832; MetaNetX MNXR100209

50. D-glucose transport via ABC system, EC 3.6.3.17
   ATP [cytosol] + D-Glucose [extracellular space] + H2O [cytosol] -> ADP [cytosol] + D-Glucose [cytosol] + H+ [cytosol] + Phosphate [cytosol]
   Genes: (k141_6_16 and k141_6_17) or (k141_8_18 and k141_8_49) or (k141_8_25 and k141_8_5) or (k141_24_163 and k141_8_25 and k141_8_49)
   MetaNetX MNXR100236

51. D-glucose transport via PEP:Pyr PTS
   D-Glucose [extracellular space] + Phosphoenolpyruvate [cytosol] -> D-Glucose 6-phosphate [cytosol] + Pyruvate [cytosol]
   Genes: k141_26_250 or k141_28_84 or (k141_26_250 and k141_28_84)
   MetaNetX MNXR100237

52. L-glutamine transport via ABC system, EC 3.6.3.21
   ATP [cytosol] + L-Glutamine [extracellular space] + H2O [cytosol] -> ADP [cytosol] + L-Glutamine [cytosol] + H+ [cytosol] + Phosphate [cytosol]
   Genes: k141_12_123 or k141_26_115 or k141_26_150 or k141_26_46 or k141_26_47 or (k141_26_115 and k141_26_119) or (k141_26_121 and k141_26_150) or (k141_26_46 and k141_26_47) or (k141_26_119 and k141_26_121 and k141_26_122 and k141_26_46) or (k141_26_121 and k141_26_43 and k141_26_44 and k141_26_45)
   Rhea 29895, 29896; MetaNetX MNXR100258

53. Glucan transport via ATP transporter
   ATP [cytosol] + Beta-1,3/1,4-glucan (Barley, n=6, Glc beta1->3,4 Glc) [extracellular space] + H2O [cytosol] -> ADP [cytosol] + Beta-1,3/1,4-glucan (Barley, n=6, Glc beta1->3,4 Glc) [cytosol] + H+ [cytosol] + Phosphate [cytosol]
   MetaNetX MNXR100279

54. Glucan transport via ATP transporter
   ATP [cytosol] + Beta-1,3/1,4-glucan (Barley, n=4, Glc beta1->3,4 Glc) [extracellular space] + H2O [cytosol] -> ADP [cytosol] + Beta-1,3/1,4-glucan (Barley, n=4, Glc beta1->3,4 Glc) [cytosol] + H+ [cytosol] + Phosphate [cytosol]
   MetaNetX MNXR100280

55. L-glutamate transport via ABC system, EC 3.6.3.21
   ATP [cytosol] + L-Glutamate [extracellular space] + H2O [cytosol] -> ADP [cytosol] + L-Glutamate [cytosol] + H+ [cytosol] + Phosphate [cytosol]
   Genes: k141_12_123 or k141_26_150 or k141_26_45 or k141_26_46 or k141_26_47 or (k141_26_46 and k141_26_47)
   Rhea 29035, 29036; MetaNetX MNXR100299

56. Glycine betaine transport via ABC system
   ATP [cytosol] + Glycine betaine [extracellular space] + H2O [cytosol] -> ADP [cytosol] + Glycine betaine [cytosol] + H+ [cytosol] + Phosphate [cytosol]
   Genes: k141_21_3 or k141_21_70 or k141_21_97 or k141_27_100 or (k141_12_209 and k141_21_97) or (k141_21_3 and k141_21_4)
   Rhea 32783, 32784; MetaNetX MNXR100314

57. Sn-Glycerol 3-phosphate transport via ABC system, EC 3.6.3.20
   ATP [cytosol] + Glycerol 3-phosphate [extracellular space] + H2O [cytosol] -> ADP [cytosol] + Glycerol 3-phosphate [cytosol] + H+ [cytosol] + Phosphate [cytosol]
   Genes: (k141_24_164 and k141_6_7) or (k141_24_164 and k141_8_25 and k141_8_5)
   Rhea 21668, 21669; MetaNetX MNXR100320

58. Glycine transport via ABC system
   ATP [cytosol] + Glycine [periplasm] + H2O [cytosol] -> ADP [cytosol] + Glycine [cytosol] + H+ [cytosol] + Phosphate [cytosol]
   Genes: (k141_26_121 and k141_26_43 and k141_26_45) or (k141_24_77 and k141_24_78 and k141_24_79 and k141_24_80 and k141_26_181)
   MetaNetX MNXR100367

59. Glutathione transport
   ATP [cytosol] + Reduced glutathione [extracellular space] + H2O [cytosol] -> ADP [cytosol] + Reduced glutathione [cytosol] + H+ [cytosol] + Phosphate [cytosol]
   Genes: k141_27_151 or (k141_26_122 and k141_26_46) or (k141_27_119 and k141_27_151) or (k141_27_120 and k141_27_151) or (k141_27_119 and k141_27_120 and k141_27_151)

60. H2s transport (diffusion)
   Hydrogen sulfide [cytosol] <-> Hydrogen sulfide [extracellular space]
   Genes: none (spontaneous)
   MetaNetX MNXR100494

61. L-histidine transport via ABC system, EC 3.6.3.21
   ATP [cytosol] + H2O [cytosol] + L-Histidine [extracellular space] -> ADP [cytosol] + H+ [cytosol] + L-Histidine [cytosol] + Phosphate [cytosol]
   Genes: k141_12_123 or k141_26_150 or k141_26_42 or k141_26_46 or k141_26_47
   Rhea 29891, 29892; MetaNetX MNXR100644

62. L histidine reversible transport via proton symport
   H+ [extracellular space] + L-Histidine [extracellular space] -> H+ [cytosol] + L-Histidine [cytosol]
   Genes: k141_16_26
   Rhea 37047, 37048; MetaNetX MNXR100645

63. Hydroxymethl pyrimidine phosphate ABC transport
   4-Amino-5-hydroxymethyl-2-methylpyrimidine [extracellular space] + ATP [cytosol] + H2O [cytosol] -> 4-Amino-5-hydroxymethyl-2-methylpyrimidine [cytosol] + ADP [cytosol] + H+ [cytosol] + Phosphate [cytosol]
   Genes: k141_21_55

64. Hydroquinone transport inout via proton symport
   H+ [extracellular space] + Hydroquinone [extracellular space] <-> H+ [cytosol] + Hydroquinone [cytosol]
   MetaNetX MNXR100703

65. L-isoleucine transport via ABC system
   ATP [cytosol] + H2O [cytosol] + L-Isoleucine [extracellular space] -> ADP [cytosol] + H+ [cytosol] + L-Isoleucine [cytosol] + Phosphate [cytosol]
   Genes: k141_12_123 or k141_26_150 or k141_26_46 or k141_26_47 or (k141_26_177 and k141_26_178 and k141_26_179 and k141_26_180 and k141_26_181)
   Rhea 29819, 29820; MetaNetX MNXR100821

66. L isoleucine reversible transport via proton symport
   H+ [extracellular space] + L-Isoleucine [extracellular space] -> H+ [cytosol] + L-Isoleucine [cytosol]
   Genes: k141_29_16 and k141_29_17
   MetaNetX MNXR100822

67. Myo-Inositol transport (transport mechanism unknown - evidence from biolog data)
   Myo-Inositol [extracellular space] <-> Myo-Inositol [cytosol]

68. Inositol transport in via ABC transport
   ATP [cytosol] + H2O [cytosol] + Myo-Inositol [extracellular space] -> ADP [cytosol] + H+ [cytosol] + Myo-Inositol [cytosol] + Phosphate [cytosol]
   Genes: k141_6_16 and k141_8_19 and k141_8_25
   MetaNetX MNXR100846

69. Inositol transport in via proton symport
   H+ [extracellular space] + Myo-Inositol [extracellular space] -> H+ [cytosol] + Myo-Inositol [cytosol]
   Genes: k141_27_130 or k141_6_43
   MetaNetX MNXR100841

70. Lactose transport via ABC system (import)
   ATP [cytosol] + H2O [cytosol] + Lactose [extracellular space] -> ADP [cytosol] + H+ [cytosol] + Lactose [cytosol] + Phosphate [cytosol]
   Genes: (k141_24_164 and k141_8_18) or (k141_8_18 and k141_8_49)
   MetaNetX MNXR101024

71. Cysteate transport via ABC system
   L-Cysteate [extracellular space] + ATP [cytosol] + H2O [cytosol] -> L-Cysteate [cytosol] + ADP [cytosol] + H+ [cytosol] + Phosphate [cytosol]
   Genes: k141_26_211
   MetaNetX MNXR101033

72. L-leucine transport via ABC system
   ATP [cytosol] + H2O [cytosol] + L-Leucine [extracellular space] -> ADP [cytosol] + H+ [cytosol] + L-Leucine [cytosol] + Phosphate [cytosol]
   Genes: k141_12_123 or k141_26_150 or k141_26_46 or k141_26_47 or (k141_26_177 and k141_26_178 and k141_26_179 and k141_26_180 and k141_26_181)
   Rhea 29807, 29808; MetaNetX MNXR101054

73. L-leucine transport in via sodium symport
   L-Leucine [periplasm] + Sodium [periplasm] <-> L-Leucine [cytosol] + Sodium [cytosol]
   Rhea 29263, 29264; MetaNetX MNXR101056

74. L leucine reversible transport via proton symport
   H+ [extracellular space] + L-Leucine [extracellular space] -> H+ [cytosol] + L-Leucine [cytosol]
   Genes: k141_26_132 or (k141_29_16 and k141_29_17)
   MetaNetX MNXR101055

75. Lipoate transport via proton symport
   H+ [extracellular space] + Lipoate [extracellular space] -> H+ [cytosol] + Lipoate [cytosol]
   Genes: k141_32_49

76. Laminoribiose transport via ABC-transporter
   ATP [cytosol] + H2O [cytosol] + Laminaribiose [extracellular space] -> ADP [cytosol] + H+ [cytosol] + Laminaribiose [cytosol] + Phosphate [cytosol]
   Genes: k141_6_16 and k141_6_17
   MetaNetX MNXR101099

77. MALTHPabc
   ATP [cytosol] + H2O [cytosol] + Maltoheptaose [extracellular space] -> ADP [cytosol] + H+ [cytosol] + Maltoheptaose [cytosol] + Phosphate [cytosol]
   Genes: k141_8_25 and k141_8_5
   MetaNetX MNXR101352

78. Maltohexaose transport via ABC system
   ATP [cytosol] + H2O [cytosol] + Maltohexaose [extracellular space] -> ADP [cytosol] + H+ [cytosol] + Maltohexaose [cytosol] + Phosphate [cytosol]
   Genes: k141_6_16 and k141_6_17 and k141_8_25
   MetaNetX MNXR101353

79. Maltotriose transport via ABC system, EC 3.6.3
   ATP [cytosol] + H2O [cytosol] + Maltotriose [extracellular space] -> ADP [cytosol] + H+ [cytosol] + Maltotriose [cytosol] + Phosphate [cytosol]
   Genes: k141_6_17 or (k141_6_16 and k141_6_17) or (k141_6_16 and k141_6_17 and k141_8_25)
   MetaNetX MNXR101358

80. Maltose transport via ABC system, EC 3.6.3.19
   ATP [cytosol] + H2O [cytosol] + Maltose [extracellular space] -> ADP [cytosol] + H+ [cytosol] + Maltose [cytosol] + Phosphate [cytosol]
   Genes: k141_6_17 or k141_8_25 or (k141_6_16 and k141_6_17) or (k141_8_18 and k141_8_49) or (k141_8_25 and k141_8_5) or (k141_8_4 and k141_8_5) or (k141_24_163 and k141_8_25 and k141_8_49) or (k141_6_13 and k141_6_16 and k141_6_17)
   Rhea 22132, 22133; MetaNetX MNXR101362

81. Maltose transport via PEP:Pyr PTS
   Maltose [extracellular space] + Phosphoenolpyruvate [cytosol] -> Maltose 6'-phosphate [cytosol] + Pyruvate [cytosol]
   Genes: k141_26_250 or k141_28_84 or (k141_26_250 and k141_28_84)
   MetaNetX MNXR101363

82. D-Malate transport (transport mechanism unknown - evidence from biolog data)
   D-Malate [extracellular space] <-> D-Malate [cytosol]

83. Mannobiose transport via ABC transporter
   ATP [cytosol] + H2O [cytosol] + Mannobiose (beta-1,4) [extracellular space] -> ADP [cytosol] + H+ [cytosol] + Mannobiose (beta-1,4) [cytosol] + Phosphate [cytosol]
   Genes: k141_27_121
   MetaNetX MNXR101393